Urea cycle in Streptococcus agalactiae 2603V R
Subsystem of AGORA2 Streptococcus agalactiae 2603V R, a genome-scale metabolic model of Streptococcus agalactiae 2603V R, version 2.01. It holds 5 reactions and 4 genes.

1. L-Glutamate 5-Semialdehyde Dehydratase (Spontaneous)
   L-Glutamate 5-semialdehyde → 1-Pyrroline-5-carboxylate + H2O + H+  (cytosol)

2. Glycine Amidinotransferase, Cytosolic, EC 2.1.4.1
   L-arginine + Glycine ⇌ guanidinoacetic acid + Ornithine  (cytosol)
   Genes: SAG1809 or SAG0332

3. ornithine carbamoyltransferase, EC 2.1.3.3
   Carbamoyl phosphate + Ornithine ⇌ L-citrulline + H+ + phosphate  (cytosol)
   Genes: 208435.3.2129_21.peg or 208435.3.2168_21.peg

4. Ornithine Decarboxylase, EC 4.1.1.17
   H+ + Ornithine → CO2 + Putrescine  (cytosol)

5. Spermidine Synthase, EC 2.5.1.16
   S-Adenosylmethioninamine + Putrescine → 5-Methylthioadenosine + H+ + Spermidine  (cytosol)